Path2Models BMID000000140591: Naphthalene degradation
Organism: Liberibacter solanacearum (strain CLso-ZC1)
4 reactions and 1 gene.
The model assigns no subsystems; reactions are grouped by the KEGG pathway of their KEGG reaction, so a group may be only a fragment of its pathway. Arrows are two-way because the pipeline did not curate directions.

1. salicylate,NADH:oxygen oxidoreductase (1-hydroxylating, decarboxylating) (MNXR7212_i), EC 1.14.13.1
   2 H(+) + NADH(2-) + salicylate + dioxygen ⇌ CO(2) + catechol + H2O + NAD(+)  (intracellular)
   Genes: CKC_RS04415 [CKC_04620]
   KEGG R00818

2. salicylate,NADH:oxygen oxidoreductase (1-hydroxylating,decarboxylating) (MNXR60320_i), EC 1.14.13.1
   H(+) + H(+) + NADH(2-) + dioxygen + 3-methylsalicylate ⇌ 3-methylcatechol + CO(2) + H2O + NAD(+)  (intracellular)
   Genes: CKC_RS04415 [CKC_04620]
   KEGG R06915

3. salicylate,NADH:oxygen oxidoreductase (1-hydroxylating,decarboxylating) (MNXR60325_i), EC 1.14.13.1
   H(+) + H(+) + NADH(2-) + dioxygen + 4-Hydroxymethylsalicylate ⇌ 4-Hydroxymethylcatechol + CO(2) + H2O + NAD(+)  (intracellular)
   Genes: CKC_RS04415 [CKC_04620]
   KEGG R06936

4. salicylate,NADH:oxygen oxidoreductase (1-hydroxylating,decarboxylating) (MNXR60327_i), EC 1.14.13.1
   2 H(+) + NADH(2-) + dioxygen + 4-methylsalicylate ⇌ CO(2) + H2O + NAD(+) + 4-methylcatechol  (intracellular)
   Genes: CKC_RS04415 [CKC_04620]
   KEGG R06939